One subsystem of 65058.66 (emmamglass/PATHGENN), a genome-scale metabolic model of Corynebacterium ulcerans: 18 reactions and 15 genes.
The model file names no subsystems; reactions are grouped by the subsystem or pathway that their identifiers have in BiGG, VMH, KEGG or MetaCyc, so a group may be only a fragment of its pathway.
Gene identifiers with a prefix, such as cuc:CULC809_00342, appear to be sequence matches in KEGG and can belong to other species.

1. (1R,6R)-6-hydroxy-2-succinylcyclohexa-2,4-diene-1-carboxylate hydrolyase (2-succinylbenzoate-forming), EC 4.2.1.113
   SHCHC → Succinylbenzoate + H2O  (cytosol)
   Genes: cuc:CULC809_00342

2. O-Succinylbenzoate:CoA ligase (AMP-forming), EC 6.2.1.26
   Succinylbenzoate + ATP + CoA → Succinylbenzoyl-CoA + PPi + AMP + H+  (cytosol)
   Genes: cue:CULC0102_0384

3. Naphthoate Synthase, EC 4.1.3.36
   H+ + Succinylbenzoyl-CoA ⇌ 1,4-Dihydroxy-2-naphthoyl-CoA + H2O  (cytosol)
   Genes: cun:Cul210932_0353

4. 1,4-dihydroxy-2-naphthoyl-CoA hydrolase, EC 3.1.2.28
   H2O + 1,4-Dihydroxy-2-naphthoyl-CoA → CoA + H+ + 1-4-Dihydroxy-2-naphthoate  (cytosol)
   Genes: cuc:CULC809_01060

5. rxn04673, EC 2.5.1.-
   1-4-Dihydroxy-2-naphthoate + Phytyl diphosphate → Demethylphylloquinone + CO2 + PPi + 2 H+  (cytosol)
   Genes: cul:CULC22_00341

6. rxn04674, EC 2.1.1.163
   S-Adenosyl-L-methionine + Demethylphylloquinone → Vitamin K1 + S-Adenosyl-homocysteine + H+  (cytosol)
   Genes: cuc:CULC809_00346 or hlr:HALLA_17170

7. R05614, EC 2.1.1.64
   2-Octaprenyl-3-methyl-5-hydroxy-6-methoxy-1,4-benzoquinone + S-Adenosyl-L-methionine ⇌ Ubiquinone-8 + S-Adenosyl-homocysteine + 3 H+  (cytosol)
   Genes: acry:AC20117_04160 or chn:A605_06570

8. S-Adenosyl-L-Methionine:3-(All-Trans-Octaprenyl)Benzene-1,2-Diol 2-O-Methyltransferase, EC 2.1.1.222
   2-Octaprenyl-6-hydroxyphenol + S-Adenosyl-L-methionine ⇌ 2-Octaprenyl-6-methoxyphenol + S-Adenosyl-homocysteine + H+  (cytosol)
   Genes: acry:AC20117_04160 or chn:A605_06570

9. S-Adenosyl-L-Methionine:3-Polyprenylcatechol 1-O-Methyltransferase;, EC 2.1.1.-, 2.1.1.222
   3-Polyprenylcatechol + S-Adenosyl-L-methionine ⇌ 2-Polyprenyl-6-methoxyphenol + S-Adenosyl-homocysteine + H+  (cytosol)
   Genes: acry:AC20117_04160 or chn:A605_06570

10. R08781, EC 2.1.1.114, 2.1.1.64
   2-Polyprenyl-3-methyl-5-hydroxy-6-methoxy-1,4-benzoquinone + S-Adenosyl-L-methionine ⇌ S-Adenosyl-homocysteine + Q  (cytosol)
   Genes: acry:AC20117_04160 or chn:A605_06570

11. R08774, EC 2.1.1.201
   2-Polyprenyl-6-methoxy-1,4-benzoquinone + S-Adenosyl-L-methionine ⇌ 2-Polyprenyl-3-methyl-6-methoxy-1,4-benzoquinone + S-Adenosyl-homocysteine + H+  (cytosol)
   Genes: cuc:CULC809_00346 or hlr:HALLA_17170

12. S-Adenosyl-L-Methione:Demethylmenaquinone Methyltransferase, EC 2.1.1.163
   S-Adenosyl-L-methionine + 2dmmq7 ⇌ S-Adenosyl-homocysteine + H+ + mql7  (cytosol)
   Genes: cuc:CULC809_00346 or hlr:HALLA_17170

13. S-adenosyl-L-methione:demethylmenaquinol methyltransferase, EC 2.1.1.163
   Demethylmenaquinol + S-Adenosyl-L-methionine ⇌ S-Adenosyl-homocysteine + H+ + Menaquinol  (cytosol)
   Genes: cuc:CULC809_00346 or hlr:HALLA_17170

14. Nadh:Menaquinone Oxidoreductase, EC 1.6.5.2
   mql7 + NADH + H+ ⇌ Menaquinol + NAD  (cytosol)
   Genes: emg:BBD33_11400

15. Menf, EC 5.4.4.2, 5.4.99.6
   Chorismate ⇌ Isochorismate  (cytosol)
   Genes: cun:Cul210932_0995

16. Sephchc Synthase, EC 2.2.1.9
   2-Oxoglutarate + H+ + Isochorismate → 2-Succinyl-5-enolpyruvyl-6-hydroxy-3-cyclohexene-1-carboxylate + CO2  (cytosol)
   Genes: cun:Cul210932_0357

17. Tyrosine Transaminase, EC 2.6.1.1, 2.6.1.5, 2.6.1.57
   L-Tyrosine + 2-Oxoglutarate ⇌ p-hydroxyphenylpyruvate + L-Glutamate  (cytosol)
   Genes: cuc:CULC809_01576 or cun:Cul210932_0172 or cun:Cul210932_1549

18. rxn03397_c, EC 2.1.1.201
   2-Octaprenyl-6-methoxy-1,4-benzoquinone + S-Adenosyl-L-methionine → 2-Octaprenyl-3-methyl-6-methoxy-1,4-benzoquinone + S-Adenosyl-homocysteine + H+  (cytosol)
   Genes: cuc:CULC809_00346 or hlr:HALLA_17170

Subsystem: Ubiquinone and other terpenoid-quinone biosynthesis